Pathway: Viral life cycle - HIV-1 - Flagellimonas sp. HMM57
KEGG pathway flg03250
Organism: Flagellimonas sp. HMM57 (Prokaryotes > Bacteria > Bacteroidota > Flagellimonas)
Projected from a reference pathway through KEGG orthologs, so not all of it need apply to this organism.
Class: Genetic Information Processing > Information processing in viruses

Genes
LV716_12785: peptidylprolyl isomerase [K03767; EC 5.2.1.8]
